Valine, leucine and isoleucine degradation - Bifidobacterium longum subsp. longum JDM301
KEGG pathway bll00280
Organism: Bifidobacterium longum subsp. longum JDM301 (Prokaryotes > Bacteria > Actinomycetota > Bifidobacterium)
Derived from the reference map by orthology, which does not show that the pathway is active here.
Class: Metabolism > Amino acid metabolism

Reactions
L-Leucine <=> 4-Methyl-2-oxopentanoate. L-Leucine + 2-Oxoglutarate <=> 4-Methyl-2-oxopentanoate + L-Glutamate (R01090, EC 2.6.1.42). Catalysed by branched-chain amino acid aminotransferase: BLJ_0899.
Enzyme N6-(dihydrolipoyl)lysine => Enzyme N6-(lipoyl)lysine. Enzyme N6-(dihydrolipoyl)lysine + NAD+ <=> Enzyme N6-(lipoyl)lysine + NADH + H+ (R07618, EC 1.8.1.4). Catalysed by dihydrolipoyl dehydrogenase: BLJ_0626.
Propanoyl-CoA => (S)-Methylmalonyl-CoA. ATP + Propanoyl-CoA + HCO3- <=> ADP + Orthophosphate + (S)-Methylmalonyl-CoA (R01859, EC 6.4.1.3). Catalysed by propionyl-CoA carboxylase beta subunit: BLJ_1808; acetyl-CoA/propionyl-CoA/long-chain acyl-CoA carboxylase, biotin carboxylase, biotin carboxyl carrier protein: BLJ_1809.
(S)-Methylmalonate semialdehyde => Methylmalonate. (S)-Methylmalonate semialdehyde + NAD+ + H2O <=> Methylmalonate + NADH + H+ (R03869, EC 1.2.1.3). Catalysed by aldehyde dehydrogenase (NAD+): BLJ_0565.
L-Valine <=> 3-Methyl-2-oxobutanoic acid. L-Valine + 2-Oxoglutarate <=> 3-Methyl-2-oxobutanoic acid + L-Glutamate (R01214, EC 2.6.1.42). Catalysed by branched-chain amino acid aminotransferase: BLJ_0899.
L-Isoleucine <=> (S)-3-Methyl-2-oxopentanoic acid. L-Isoleucine + 2-Oxoglutarate <=> (S)-3-Methyl-2-oxopentanoic acid + L-Glutamate (R02199, EC 2.6.1.42). Catalysed by branched-chain amino acid aminotransferase: BLJ_0899.
